One subsystem of RECON1_biomass (MarindeMasLab/22123-computational-precision-medicine-course), a genome-scale metabolic model of Homo sapiens: 36 reactions and 56 genes.
The model file names no subsystems; reactions are grouped by the subsystem or pathway that their identifiers have in BiGG, VMH, KEGG or MetaCyc, so a group may be only a fragment of its pathway.

1. Acetate-CoA ligase (ADP-forming), EC 6.2.1.13
   ATP + Coenzyme A + Propionate (n-C3:0) → ADP + Phosphate + Propanoyl-CoA  (cytosol)
   Genes: ACSS2 or ACSS2

2. 2-methylcitrate synthase, EC 2.3.3.5
   H2O + Oxaloacetate + Propanoyl-CoA → 2-Methylcitrate + Coenzyme A + H+  (cytosol)

3. N-acetylglucosamine-6-phosphate deacetylase, EC 3.5.1.25
   N-Acetyl-D-glucosamine 6-phosphate + H2O → Acetate + D-Glucosamine 6-phosphate  (cytosol)
   Genes: AMDHD2

4. Glucosamine-6-phosphate deaminase, EC 3.5.99.6
   D-Glucosamine 6-phosphate + H2O → D-Fructose 6-phosphate + Ammonium  (cytosol)
   Genes: GNPDA1 or GNPDA2

5. Mannose-6-phosphate isomerase, EC 5.3.1.8
   D-Mannose 6-phosphate ⇌ D-Fructose 6-phosphate  (cytosol)
   Genes: MPI

6. N-Acetylneuraminate lyase, EC 4.1.3.3
   N-Acetylneuraminate ⇌ N-Acetyl-D-mannosamine + Pyruvate  (cytosol)

7. N-acetyl-D-mannosamine kinase, EC 2.7.1.60
   N-Acetyl-D-mannosamine + ATP → N-Acetyl-D-mannosamine 6-phosphate + ADP + H+  (cytosol)
   Genes: GNE or NAGK

8. Alkaline phosphatase, EC 3.1.3.2, 3.1.3.1
   Dihydroxyacetone phosphate + H2O → Dihydroxyacetone + Phosphate  (cytosol)
   Genes: ALPG or ALPP or ALPL or ALPI

9. Alcohol dehydrogenase (methanol), EC 1.1.1.244
   Methanol + Nicotinamide adenine dinucleotide ⇌ Formaldehyde + H+ + Nicotinamide adenine dinucleotide - reduced  (cytosol)
   Genes: ADH1C or ADH6 or ADHFE1 or ADH1B or ADH4 or (ADH1A and ADH1C) or ADH5 or ADH1A or ADH7 or PTGR3 or (ADH1B and ADH1C) or (ADH1B and ADH1A) or PTGR3

10. Lacaldehyde reductase (S-propane-1,2-diol forming), EC 1.1.1.77
   (S)-Propane-1,2-diol + Nicotinamide adenine dinucleotide → H+ + L-Lactaldehyde + Nicotinamide adenine dinucleotide - reduced  (cytosol)
   Genes: ADH1C or ADH5 or PTGR3 or PTGR3 or ADH6 or ADH1B or ADH7 or ADHFE1 or ADH4 or ADH1A or (ADH1C and ADH1B) or (ADH1B and ADH1A) or (ADH1C and ADH1A)

11. Lactaldehyde dehydrogenase, EC 1.2.1.22
   H2O + L-Lactaldehyde + Nicotinamide adenine dinucleotide → 2 H+ + L-Lactate + Nicotinamide adenine dinucleotide - reduced  (cytosol)
   Genes: ALDH1A2 or ALDH3B1 or ALDH1A1 or ALDH1A2 or ALDH7A1 or ALDH1A2 or ALDH3B2 or ALDH3A2 or ALDH3A1 or ALDH1A3 or ALDH9A1

12. Aldehyde dehydrogenase (phenylacetaldehyde, NAD), EC 1.2.1.5, 1.2.1.39
   H2O + Nicotinamide adenine dinucleotide + Phenylacetaldehyde → 2 H+ + Nicotinamide adenine dinucleotide - reduced + Phenylacetic acid  (cytosol)
   Genes: ALDH3B2 or ALDH3B1 or ALDH1A3 or ALDH3A1

13. Phenylacetate-CoA ligase, EC 6.2.1.30
   ATP + Coenzyme A + Phenylacetic acid → AMP + Phenylacetyl-CoA + Diphosphate  (cytosol)

14. Deoxyribokinase, EC 2.7.1.15
   ATP + Deoxyribose → 2-Deoxy-D-ribose 5-phosphate + ADP + H+  (cytosol)
   Genes: RBKS

15. Deoxyribose-phosphate aldolase, EC 4.1.2.4
   2-Deoxy-D-ribose 5-phosphate → Acetaldehyde + Glyceraldehyde 3-phosphate  (cytosol)

16. Aldehyde dehydrogenase (acetaldehyde, NAD), EC 1.2.1.3, 1.2.1.5
   Acetaldehyde + H2O + Nicotinamide adenine dinucleotide → Acetate + 2 H+ + Nicotinamide adenine dinucleotide - reduced  (cytosol)
   Genes: ALDH1A1 or ALDH3B1 or ALDH1A2 or ALDH1A2 or ALDH9A1 or ALDH1A2 or ALDH3A2 or ALDH3B2 or ALDH7A1 or ALDH1A3 or ALDH3A1

17. Aldehyde dehydrogenase (acetaldehyde, NADP), EC 1.2.1.4, 1.2.1.-, 1.2.1.5
   Acetaldehyde + H2O + Nicotinamide adenine dinucleotide phosphate → Acetate + 2 H+ + Nicotinamide adenine dinucleotide phosphate - reduced  (cytosol)
   Genes: ALDH3A1 or ALDH1A2 or ALDH9A1 or ALDH1A2 or ALDH1A2 or ALDH3A2 or ALDH3B1 or ALDH3B2

18. Galactokinase, EC 2.7.1.6
   ATP + D-Galactose → ADP + Alpha-D-Galactose 1-phosphate + H+  (cytosol)
   Genes: GALK2 or GALK1 or GALK2

19. UDPglucose--hexose-1-phosphate uridylyltransferase, EC 2.7.7.12
   Alpha-D-Galactose 1-phosphate + UDPglucose ⇌ D-Glucose 1-phosphate + UDPgalactose  (cytosol)
   Genes: GALT or GALT or GALT

20. Phosphoglucomutase, EC 5.4.2.2, 5.4.2.8, 5.4.2.5
   D-Glucose 1-phosphate ⇌ D-Glucose 6-phosphate  (cytosol)
   Genes: PGM1 or PGM2

21. UDPglucose 4-epimerase, EC 5.1.3.2
   UDPglucose ⇌ UDPgalactose  (cytosol)
   Genes: GALE or GALE

22. Glycerol kinase, EC 2.7.1.30
   ATP + Glycerol → ADP + Glycerol 3-phosphate + H+  (cytosol)
   Genes: GK3 or GK2 or GK or GK

23. Hexokinase (D-mannose:ATP), EC 2.7.1.1, 2.7.1.7
   ATP + D-Mannose → ADP + H+ + D-Mannose 6-phosphate  (cytosol)
   Genes: HK3 or HKDC1 or HK1 or HK1 or HK2 or HK1 or GCK or GCK or HK1 or GCK or HK1

24. Phosphomannomutase, EC 5.4.2.8
   D-Mannose 1-phosphate ⇌ D-Mannose 6-phosphate  (cytosol)
   Genes: PGM2 or PMM2 or PMM1

25. Hexokinase (D-fructose:ATP), EC 2.7.1.1, 2.7.1.4
   ATP + D-Fructose → ADP + D-Fructose 6-phosphate + H+  (cytosol)
   Genes: GCK or HK2 or HK1 or HK1 or HKDC1 or HK1 or HK1 or HK3 or GCK or HK1 or GCK

26. Hydroxypyruvate reductase (NADPH), EC 1.1.1.79, 1.1.1.81
   H+ + Hydroxypyruvate + Nicotinamide adenine dinucleotide phosphate - reduced → (R)-Glycerate + Nicotinamide adenine dinucleotide phosphate  (cytosol)
   Genes: GRHPR

27. Myo-Inositol:oxygen oxidoreductase, EC 1.13.99.1
   Myo-Inositol + O2 → D-Glucuronate + H2O + H+  (cytosol)
   Genes: MIOX

28. 2-methylisocitrate dehydratase, EC 4.2.1.99
   Cis-2-Methylaconitate + H2O ⇌ Methylisocitrate  (cytosol)

29. Maltodextrin glucosidase (maltotriose), EC 3.2.1.20
   H2O + Maltotriose → D-Glucose + Maltose  (cytosol)
   Genes: GANC

30. Methylmalonyl-CoA decarboxylase, EC 4.1.1.9, 4.1.1.41
   H+ + (S)-Methylmalonyl-CoA → CO2 + Propanoyl-CoA  (cytosol)
   Genes: MLYCD

31. Phosphoglycolate phosphatase, EC 3.1.3.18
   2-Phosphoglycolate + H2O → Glycolate + Phosphate  (cytosol)
   Genes: PGP

32. Propane-1,2-diol:NADP+ 1-oxidoreductase, EC 1.1.1
   H+ + D-Lactaldehyde + Nicotinamide adenine dinucleotide phosphate - reduced → (R)-Propane-1,2-diol + Nicotinamide adenine dinucleotide phosphate  (cytosol)
   Genes: AKR7A2 or AKR1A1 or AKR1B1 or AKR1A1

33. Phosphopentomutase, EC 5.4.2.7, 5.4.2.2
   Alpha-D-Ribose 1-phosphate ⇌ Alpha-D-Ribose 5-phosphate  (cytosol)
   Genes: PGM1

34. Ribokinase, EC 2.7.1.15
   ATP + D-Ribose → ADP + H+ + Alpha-D-Ribose 5-phosphate  (cytosol)
   Genes: RBKS

35. Xylulokinase, EC 2.7.1.17
   ATP + D-Xylulose → ADP + H+ + D-Xylulose 5-phosphate  (cytosol)
   Genes: XYLB

36. Alpha,alpha-trehalase, EC 3.2.1.28
   H2O + Trehalose → 2 D-Glucose  (cytosol)
   Genes: PGGHG

Genes: ACSS2, AMDHD2, ALDH1A1, ALDH3B1, ALDH1A2, ALDH9A1, ALDH3A2, ALDH3B2, ALDH7A1, ALDH1A3, ALDH3A1, ALPG, ALPP, ALPL, ALPI, GNE, NAGK, ADH1C, ADH6, ADHFE1, ADH1B, ADH4, ADH1A, ADH5, ADH7, PTGR3, RBKS, GALK2, GALK1, GNPDA1, GNPDA2, GK3, GK2, GK, HK3, HKDC1, HK1, HK2, GCK, GRHPR, MIOX, MPI, GANC, MLYCD, PGP, PGM1, PGM2, PMM2, PMM1, AKR7A2, AKR1A1, AKR1B1, GALE, GALT, XYLB, PGGHG

Subsystem: Alternate Carbon Metabolism